SRR9222477.asm1 (Gibbons-Lab/2021_microbiome_course_data): Amino Acid Metabolism
Organism: an organism or community that the file does not name
34 reactions and 23 genes.
The model file names no subsystems; reactions are grouped by the subsystem or pathway that their identifiers have in BiGG, VMH, KEGG or MetaCyc, so a group may be only a fragment of its pathway.

reaction | equation | compartment | EC | gene rule | PMID
2ACLMM: 2-Acetolactate methylmutase | (S)-2-Acetolactate → 2-Oxo-3-hydroxyisovalerate | cytosol | - | k141_103_91 | -
KARA4: (R)-2,3-Dihydroxy-3-methylbutanoate:NADP+ oxidoreductase | (R)-2,3-Dihydroxy-3-methylbutanoate + Nicotinamide adenine dinucleotide phosphate ⇌ 2-Oxo-3-hydroxyisovalerate + H+ + Nicotinamide adenine dinucleotide phosphate - reduced | cytosol | - | k141_103_91 | -
2MBALDH: 2 methylbutanal dehydrogenase acid forming | 2 methylbutyraldehyde + H2O + Nicotinamide adenine dinucleotide ⇌ 2 methyl butanoic acid + 2 H+ + Nicotinamide adenine dinucleotide - reduced | cytosol | - | - | -
2MBAt6: 2 methylbutanoic acid transport H symport | 2 methyl butanoic acid [cytosol] + H+ [cytosol] ⇌ 2 methyl butanoic acid [extracellular space] + H+ [extracellular space] | several | - | - | -
ACLS_b: Acetolactate synthase | (S)-2-Acetolactate + Thiamine diphosphate ⇌ Hydroxy ethyl Thiamin diphosphate + Pyruvate | cytosol | 2.2.1.6 | k141_103_94 | -
ACSERHS: O3-Acetyl-L-serine acetate-lyase (adding hydrogen sulfide) | O-Acetyl-L-serine + Reduced thioredoxin + Thiosulfate → Acetate + L-Cysteine + Sulfite + Oxidized thioredoxin + H+ | cytosol | - | k141_193_41 | -
ASPTA4: Aspartate transaminase | 2-Oxoglutarate + L-Cysteine → L-Glutamate + Mercaptopyruvate | cytosol | - | k141_57_36 | -
ALAD_L: L-alanine dehydrogenase | L-Alanine + H2O + Nicotinamide adenine dinucleotide → H+ + Nicotinamide adenine dinucleotide - reduced + Ammonium + Pyruvate | cytosol | 1.4.1.1 | k141_61_244 | -
ARGSS2: Argininosuccinate synthase, reversible | L-Aspartate + ATP + L-Citrulline → AMP + N(omega)-(L-Arginino)succinate + Diphosphate + H+ | cytosol | - | k141_128_21 | -
ASAD_1: Aspartate-semialdehyde dehydrogenase | 4-Phospho-L-aspartate + Nicotinamide adenine dinucleotide phosphate - reduced + H+ ⇌ L-Aspartate 4-semialdehyde + Nicotinamide adenine dinucleotide phosphate + Phosphate | cytosol | - | k141_53_198 | -
CSPMDDH: Carboxyspermidine dehydrogenase | L-Aspartate 4-semialdehyde + H+ + Nicotinamide adenine dinucleotide phosphate - reduced + Putrescine → Carboxyspermidine + H2O + Nicotinamide adenine dinucleotide phosphate | cytosol | 1.5.1.43 | k141_166_39 | -
CSPMDDC: Carboxynorspermidine decarboxylase | Carboxyspermidine + H+ → CO2 + Spermidine | cytosol | 4.1.1.96 | k141_65_20 | -
CBPS_1: Carbamoyl-phosphate synthase (glutamine-hydrolysing) | 2 ATP + L-Glutamine + H2O + Bicarbonate → 2 ADP + Carbamoyl phosphate + L-Glutamate + 2 H+ + Phosphate | cytosol | - | k141_187_10 and k141_187_9 | -
CYSGL: Cystathionine gamma-lyase | O-Acetyl-L-serine + L-Homocysteine → Acetate + L-Cystathionine + H+ | cytosol | - | k141_45_106 | -
DDPA_1: 3-deoxy-D-arabino-heptulosonate 7-phosphate synthetase | D-Erythrose 4-phosphate + H2O + Phosphoenolpyruvate → 2-Dehydro-3-deoxy-D-arabino-heptonate 7-phosphate + Phosphate | cytosol | - | k141_69_53 | -
DHQS_2: 3-dehydroquinate synthase | 2-Dehydro-3-deoxy-D-arabino-heptonate 7-phosphate → 3-Dehydroquinate + Phosphate | cytosol | - | k141_141_8 | -
HCITS: Homocitrate synthase | Acetyl-CoA + 2-Oxoglutarate + H2O + 2 H+ → Coenzyme A + 2 Hydroxybutane 1 2 4 tricarboxylate C7H7O7 | cytosol | - | k141_103_85 | -
IPMD_1: 3-isopropylmalate dehydrogenase | 3-Carboxy-2-hydroxy-4-methylpentanoate + Nicotinamide adenine dinucleotide → (2S)-2-isopropyl-3-oxosuccinate + H+ + Nicotinamide adenine dinucleotide - reduced | cytosol | - | k141_103_80 | -
IPMD2: (2S)-2-isopropyl-3-oxosuccinate decarboxylation (spontaneous) | (2S)-2-isopropyl-3-oxosuccinate + H+ → 4-Methyl-2-oxopentanoate + CO2 | cytosol | - | - | -
LDAPAT: LL-diaminopimelate aminotransferase | LL-2,6-Diaminoheptanedioate + 2-Oxoglutarate → L-Glutamate + H2O + H+ + 2,3,4,5-Tetrahydrodipicolinate | cytosol | 2.6.1.83 | k141_119_15 | -
LHISO: L-Histidinol NAD oxidoreductase | L-Histidinol + Nicotinamide adenine dinucleotide → H+ + L-Histidinal + Nicotinamide adenine dinucleotide - reduced | cytosol | - | k141_42_13 | -
LHIST: L-Histidinal NAD oxidoreductase | H2O + L-Histidinal + Nicotinamide adenine dinucleotide → 2 H+ + L-Histidine + Nicotinamide adenine dinucleotide - reduced | cytosol | - | k141_42_13 | -
PRATPP_1: Phosphoribosyl-ATP pyrophosphatase | H2O + 1-(5-Phosphoribosyl)-ATP → Diphosphate + 1-(5-Phosphoribosyl)-AMP + H+ | cytosol | - | k141_61_58 | -
PTAILE: 2 oxobutanoyl coa phosphotransacetylation | 2-Methylbutanoyl-CoA + Phosphate → 2 methylbutanoyl p + Coenzyme A | cytosol | - | k141_53_165 | -
ACKILE: 2 methylbutanoyl p acyl kinase | 2 methylbutanoyl p + ADP → 2 methyl butanoic acid + ATP | cytosol | - | k141_53_164 | -
PTALEU: Isovaleryl coa phosphotransacetylation | Isovaleryl-CoA + Phosphate → Coenzyme A + Isovaleryl phosphate | cytosol | - | k141_53_165 | -
ACKLEU: Isovaleryl p acyl kinase | ADP + Isovaleryl phosphate → 3 methylbutanoic acid + ATP | cytosol | - | k141_53_164 | -
PTAVAL: Isobutyryl phosphotransacetylase | Isobutyryl-CoA + Phosphate → Coenzyme A + Isobutyryl phosphate | cytosol | - | k141_53_165 | -
ACKVAL: Isobutyryl p acyl kinase | ADP + Isobutyryl phosphate → 2 methylpropanoic acid + ATP | cytosol | - | k141_53_164 | -
2MPAt6: 2 methylpropanoic acid transport H symport | 2 methylpropanoic acid [cytosol] + H+ [cytosol] ⇌ 2 methylpropanoic acid [extracellular space] + H+ [extracellular space] | several | - | - | -
PTHRP: Phospho-threonine phosphatase | H2O + L-Threonine O-3-phosphate ⇌ Phosphate + L-Threonine | cytosol | - | - | -
PUTA3 | L-Glutamate 5-semialdehyde + H2O + Nicotinamide adenine dinucleotide → L-Glutamate + 2 H+ + Nicotinamide adenine dinucleotide - reduced | cytosol | 1.2.1.88, 1.5.1.12 | k141_128_11 | -
SHKK_1: Shikimate kinase | ATP + Shikimate → ADP + Shikimate 5-phosphate + H+ | cytosol | - | k141_71_124 | -
STPT1: Phosphoserine:homoserine phosphotransferase | L-Homoserine + O-Phospho-L-serine → O-Phospho-L-homoserine + L-Serine | cytosol | - | - | -

Genes: k141_103_91, k141_53_164, k141_103_94, k141_193_41, k141_61_244, k141_128_21, k141_53_198, k141_57_36, k141_187_10, k141_187_9, k141_65_20, k141_166_39, k141_45_106, k141_69_53, k141_141_8, k141_103_85, k141_103_80, k141_119_15, k141_42_13, k141_61_58, k141_53_165, k141_128_11, k141_71_124